Pyrimidine metabolism in Anaeromassilibacillus sp. An250 (metagenomic species pangenome msp_1356)
Subsystem of Gut microbiome atlas model msp_1356, a genome-scale metabolic model of Anaeromassilibacillus sp. An250 (metagenomic species pangenome msp_1356). It holds 17 reactions.
The model file names no subsystems; reactions are grouped by the subsystem or pathway that their identifiers have in BiGG, VMH, KEGG or MetaCyc, so a group may be only a fragment of its pathway.

reaction | equation | compartment | EC | gene rule | PMID
rxn00363: Cytidine-5'-monophosphate phosphohydrolase | H2O + CMP => Phosphate + H+ + Cytidine | cytosol | 3.1.3.5, 3.1.3.5 | - | -
rxn00410: UTP:ammonia ligase(ADP-forming) | ATP + NH3 + UTP <=> ADP + Phosphate + CTP + 2 H+ | cytosol | 6.3.4.2 | - | -
rxn00412: UTP:ammonia ligase(ADP-forming) | H2O + ATP + L-Glutamine + UTP => ADP + Phosphate + L-Glutamate + CTP + 2 H+ | cytosol | 6.3.4.2 | - | -
rxn00414: Carbon-dioxide:L-glutamine amido-ligase (ADP-forming, | H2O + 2 ATP + L-Glutamine + H2CO3 => 2 ADP + Phosphate + L-Glutamate + H+ + Carbamoylphosphate | cytosol | 6.3.5.5 | - | -
rxn01018: Carbamoyl-phosphate:L-aspartate carbamoyltransferase | L-Aspartate + Carbamoylphosphate => Phosphate + 2 H+ + N-Carbamoyl-L-aspartate | cytosol | 2.1.3.2 | - | -
rxn01361: (S)-Dihydroorotate:(acceptor) oxidoreductase | NADH + H+ + Orotate => NAD + S-Dihydroorotate | cytosol | 1.3.1.14, 1.3.99.11, 1.3.3.2 | - | -
rxn01362: Orotidine-5'-phosphate:pyrophosphate phosphoribosyltransferase | PRPP + Orotate => PPi + Orotidylic acid | cytosol | 2.4.2.10 | - | -
rxn01513: ATP:dTMP phosphotransferase | ATP + dTMP <=> ADP + dTDP | cytosol | 2.7.4.12, 2.7.4.9 | - | -
rxn05236: Ribonucleotide reductase: UTP | UTP + trdrd => H2O + dUTP + trdox | cytosol | 1.17.4.2 | - | -
rxn06075: 2'-Deoxyuridine 5'-diphosphate:oxidized-thioredoxin | UDP + trdrd => H2O + dUDP + trdox | cytosol | 1.17.4.1 | - | -
rxn01517: ATP:dTMP phosphotransferase | ATP + dUMP <=> ADP + dUDP | cytosol | 2.7.4.4, 2.7.4.9 | - | -
rxn00119: ATP:nucleoside-phosphate phosphotransferase | ATP + UMP <=> ADP + UDP | cytosol | 2.7.4.4, 2.7.4.14, 2.7.4.22, 2.7.4.- | - | -
rxn00708: Uridine 5'-monophosphate phosphohydrolase | H2O + UMP => Phosphate + H+ + Uridine | cytosol | 3.1.3.5, 3.1.3.5 | - | -
rxn00711: UMP:pyrophosphate phosphoribosyltransferase | Uracil + PRPP => PPi + UMP | cytosol | 2.4.2.9 | - | -
rxn01518: ATP:deoxyuridine 5'-phosphotransferase | ATP + Deoxyuridine => ADP + dUMP | cytosol | 2.7.1.21 | - | -
rxn01521: 5'-nucleotidase (dUMP) | H2O + dUMP => Phosphate + H+ + Deoxyuridine | cytosol | 3.1.3.5, 3.1.3.5 | - | -
rxn01799: deoxyuridine:orthophosphate 2-deoxy-D-ribosyltransferase | Phosphate + H+ + Deoxyuridine <=> Uracil + deoxyribose-1-phosphate | cytosol | 2.4.2.1, 2.4.2.4, 2.4.2.23, 2.4.2.2 | - | -